Others in Shigella flexneri K 272
Subsystem of AGORA2 Shigella flexneri K 272, a genome-scale metabolic model of Shigella flexneri K 272, version 2.01. It holds 3 reactions and 3 genes.

1. Carnityl-CoA dehydratse (CRNCDH), EC 4.2.1.149
   L-Carnitinyl-CoA <=> crotonobetainyl-CoA + Water  (cytosol)
   Genes: SFK272_RS01820

2. NADPH protein-disulfide oxidoreductase (PRODTHLOX)
   Nicotinamide adenine dinucleotide phosphate + Protein dithiol <=> proton + Nicotinamide adenine dinucleotide phosphate - reduced + Protein disulfide  (cytosol)
   Genes: SFK272_RS20195

3. Peptide-methionine thioredoxin-disulfide S-oxidoreductase (TRDOXOX)
   Water + Peptide-L-methionine + Oxidized thioredoxin <=> Peptide-L-methionine (R)-S-oxide + Reduced thioredoxin  (cytosol)
   Genes: SFK272_RS10180